One subsystem of AGORA2 Lactobacillus paracasei subsp paracasei Lpp226, a genome-scale metabolic model of Lactobacillus paracasei subsp paracasei Lpp226, version 2.01: 12 reactions and 18 genes.
Reactions are grouped by the subsystem they have in other AGORA2 strains.

reaction | equation | compartment | EC | gene rule | PMID
Amide hydrolase | Amide + H2O <-> R total + Ammonium | cytoplasm | - | WP_012492165.1 or WP_003569971.1 or LPP226_RS04145 or WP_012491700.1 or LPP226_RS09385 or WP_003583296.1 | -
D-Glyceraldehyde 3-phosphate phosphatase | L-arginine + Glyceraldehyde 3-phosphate <-> H+ + L-N2-(2-Carboxyethyl)arginine + phosphate | cytoplasm | - | LPP226_RS01430 or WP_003567689.1 | -
Carboxylic Acid Dissociation | CO2 + H2O <-> H+ + Bicarbonate | cytoplasm | 4.2.1.1 | - | -
Peptidylproline Cis-Trans-Isomerase | Peptidylproline-(Omega=0) <-> Peptidylproline-(Omega=180) | cytoplasm | 5.2.1.8 | WP_003565921.1 or WP_003595901.1 | -
S-Adenosyl-L-Methionine:tRNA Guanine N7-Methyltransferase; | tRNA-Containing-N7-Methylguanine + S-Adenosyl-L-homocysteine + H+ <-> tRNA-Guanine + S-Adenosyl-L-methionine | cytoplasm | 2.1.1.33 | WP_016382763.1 | -
alcohol:NAD+ oxidoreductase | 2-Hydroxymethylnaphthalene + NAD+ <-> 2-Naphthaldehyde + H+ + NADH | cytoplasm | - | WP_032789652.1 or LPP226_RS13030 or WP_012492121.1 or LPP226_RS05195 or WP_012492231.1 | -
alcohol:NAD+ oxidoreductase | 1-Hydroxymethylnaphthalene + NAD+ <-> 1-Naphthaldehyde + H+ + NADH | cytoplasm | - | WP_012492121.1 or LPP226_RS13030 or WP_032789652.1 or WP_012492231.1 or LPP226_RS05195 | -
primary_alcohol:NAD+ oxidoreductase | Primary alcohol + NAD+ <-> Aldehyde + H+ + NADH | cytoplasm | - | WP_012492231.1 or LPP226_RS05195 or WP_012492121.1 or LPP226_RS13030 or WP_032789652.1 | -
Peroxidase (Multiple Substrates) | Hydrogen peroxide + methanol -> formaldehyde + 2 H2O | cytoplasm | 1.11.1.21, 1.11.1.6, 1.11.1.7 | WP_012491138.1 | -
Secondary_alcohol:NAD+ oxidoreductase | Secondary alcohol + NAD+ <-> H+ + Ketone + NADH | cytoplasm | - | LPP226_RS13030 or WP_032789652.1 or WP_012492121.1 or LPP226_RS05195 or WP_012492231.1 | -
CTP:D-Tagatose 6-Phosphate 1-Phosphotransferase | D-tagatofuranose 6-phosphate(2-) + CTP <-> D-tagatofuranose 1,6-bisphosphate(4-) + CDP + H+ | cytoplasm | - | LPP226_RS09255 | -
ITP:D-Tagatose 6-Phosphate 1-Phosphotransferase | D-tagatofuranose 6-phosphate(2-) + ITP(3-) <-> D-tagatofuranose 1,6-bisphosphate(4-) + H+ + IDP(3-) | cytoplasm | - | LPP226_RS09255 | -

Subsystem: Miscellaneous